Cell cycle - Caulobacter - Ochrobactrum sp. EEELCW01
KEGG pathway ocl04112
Organism: Ochrobactrum sp. EEELCW01 (Prokaryotes > Bacteria > Alphaproteobacteria > Ochrobactrum)
Genes are placed on KEGG's reference pathway by orthology. The organism may not use every step.
Only part of this genome's gene assignments is listed here.
Class: Cellular Processes > Cell growth and death

## Interactions and regulation (reference wiring, genes placed by orthology)
- Key: -> activation, -| inhibition, => induced expression, =| repressed expression, --- binding, -+- dissociation, ..> indirect effect, -/- lost interaction, ... state change.
- GTN27_03260 [pleC] -> GTN27_16990 [pleD] (phosphorylation)
- GTN27_03260 [pleC] -| GTN27_16985 [divK] (dephosphorylation)
- dnaA => GTN27_02560 [dnaB]

## Genes
- dnaA (GTN27_00005): chromosomal replication initiator protein [K02313]
- GTN27_02560: replicative DNA helicase [K02314; EC 5.6.2.3]
- GTN27_16990: PleD family two-component system response regulator [K02488; EC 2.7.7.65]
- murG (GTN27_07945): UDP-N-acetylglucosamine--N-acetylmuramyl-(pentapeptide) pyrophosphoryl-undecaprenol N-acetylglucosamine transferase [K02563; EC 2.4.1.227]
- ftsZ (GTN27_07915): cell division protein FtsZ [K03531]
- clpX (GTN27_05705): ATP-dependent Clp protease ATP-binding subunit ClpX [K03544]
- ftsW (GTN27_07950): peptidoglycan glycosyltransferase [K03588; EC 2.4.99.28]
- GTN27_07925: FtsQ-type POTRA domain-containing protein [K03589]
- ftsA (GTN27_07920): cell division protein FtsA [K03590]
- GTN27_03260: PAS domain-containing protein [K07716; EC 2.7.13.3]
- GTN27_16985: response regulator [K11443]
- rseP (GTN27_06595): regulator of sigma E protease [K11749; EC 3.4.24.-]
- GTN27_10290: DUF1465 family protein [K13592]
